# Cardiolipin Biosynthesis CL(16:0/16:0/18:1(9Z)/20:1(11Z)) (SMP0011595, PW012453)

Organism: Saccharomyces cerevisiae
Category: Metabolite Pathway / Metabolic

## Description
The biosynthesis of cardiolipin (CL) begins in the endoplasmic reticulum. Glycerone phosphate interacts with an NADPH resulting in the release of NADP and glycerol 3-phosphate. Glycerol 3-phosphate reacts with glycerol-3-phosphate O-acyltransferase resulting in the release of 1-acyl-sn-glycerol 3-phosphate (lysophosphatidic acid or LysoPA). The resulting compound reacts with an acyl-CoA via lysophosphatidate acyltransferase, resulting in the release of a phosphatidic acid (PA or 1,2-diacyl-sn-glycerol 3-phosphate). Phosphatidic acid is transported to the mitochondrial outer membrane. Once in, it gets transported into the mitochondrial inner membrane. The phosphatidic acid reacts with cytidine triphosphate through a phosphatidate cytidyltransferase resulting in the release of a CDP-diacylglycerol (CDP-DG). The resulting compound reacts with a glycerol 3-phosphate through a CDP-diacylglycerol-glycerol-3-phosphate 3-phosphatidyltransferase resulting in the release of cytidine monophosphate and phosphatidylglycerophosphate (PGP). PGP reacts with phosphatidylglycerophosphatase GEP4 resulting in the release of phosphatidylglycerol (PG). PG reacts with a CDP-DG through a cardiolipin synthase resulting in the release of CL and cytidine monophosphate. Cardiolipin remodelling begins with the removal of an acyl chain to form 1-monolysocardiolipin (1-MLCL) via the lipase Cld1p. This is followed by the enzyme Taz1p transferring an acyl chain from a phospholipid (e.g. phosphatidylcholine) to reform cardiolipin.

## Reactions
1. Hydrogen Ion + Glycerone phosphate + NADPH => NADP + Glycerol 3-phosphate
2. (2E)-Hexadecenoyl-CoA + Glycerol 3-phosphate => Coenzyme A + 1-palmitoylglycerol 3-phosphate; enzyme: Glycerol-3-phosphate O-acyltransferase (GPT2, SCT1)
3. Palmityl-CoA + 1-palmitoylglycerol 3-phosphate => Coenzyme A + PA(16:0/16:0); enzyme: oleoyl-CoA: lysophosphatidate acyltransferase (LOA1, ALE1, TGL4, SLC1, TGL5)
4. Transport: PA(16:0/16:0) [Mitochondrial Outer Membrane] => PA(16:0/16:0) [Inner Membrane]; transporter: Ups1/Mdm35p heterodimer (UPS1, MDM35)
5. Transport: PA(16:0/16:0) [Endoplasmic Reticulum] => PA(16:0/16:0) [Mitochondrial Outer Membrane]; transporter: ERMES COMPLEX (MMM1, MDM12, MDM10, MDM34)
6. Cytidine triphosphate + Hydrogen Ion + PA(16:0/16:0) => Pyrophosphate + CDP-DG(16:0/16:0); enzyme: Phosphatidate cytidylyltransferase (CDS1, TAM41); EC 2.7.7.41
7. Glycerol 3-phosphate + CDP-DG(16:0/16:0) => Cytidine monophosphate + PGP(16:0/16:0) + Hydrogen Ion; enzyme: CDP-diacylglycerol--glycerol-3-phosphate 3-phosphatidyltransferase (PGS1); EC 2.7.8.5
8. Water + PGP(16:0/16:0) => PG(16:0/16:0) + Phosphate; enzyme: Phosphatidylglycerophosphatase GEP4, mitochondrial (GEP4); EC 3.1.3.27
9. PG(16:0/16:0) + CDP-DG(18:1(9Z)/20:1(11Z)) => Cytidine monophosphate + CL(16:0/16:0/18:1(9Z)/20:1(11Z)) + Hydrogen Ion; enzyme: Cardiolipin synthase (CMP-forming) (CRD1); EC 2.7.8.41
10. CL(16:0/16:0/18:1(9Z)/20:1(11Z)) => CL(16:0/16:0/18:1(9Z)/20:1(11Z)) (the change is not specified)
11. CL(16:0/16:0/18:1(9Z)/20:1(11Z)) => 1-MLCL(0:0/16:0/16:0/16:0); enzyme: lipase Cldp1 (CENPK1137D_3078)
12. 1-MLCL(0:0/16:0/16:0/16:0) => 2-MLCL(16:0/16:0/16:0/0:0)
13. 2-MLCL(16:0/16:0/16:0/0:0) => 2-MLCL(16:0/16:0/16:0/0:0) (the change is not specified)
14. 2-MLCL(16:0/16:0/16:0/0:0) => CL(16:0/16:0/18:1(9Z)/20:1(11Z)); enzyme: transacylase Taz1p (CENPK1137D_1833)

## Proteins
Glycerol-3-phosphate O-acyltransferase 2 (GPT2, P36148); Glycerol-3-phosphate O-acyltransferase 1 (SCT1, P32784); acyl-CoA:lyso-phospholipid acyltransferase (ALE1, Q08548); Probable 1-acyl-sn-glycerol-3-phosphate acyltransferase (SLC1, P33333); Lipase 4 (TGL4, P36165); Lysophosphatidic acid:oleoyl-CoA acyltransferase 1 (LOA1, Q06508); Lipase 5 (TGL5, Q12043); CDP-diacylglycerol--glycerol-3-phosphate 3-phosphatidyltransferase (PGS1, P25578); Phosphatidate cytidylyltransferase, mitochondrial (TAM41, P53230); Phosphatidylglycerophosphatase GEP4, mitochondrial (GEP4, P38812); Protein UPS1, mitochondrial (UPS1, Q05776); Mitochondrial distribution and morphology protein 34 (MDM34, P53083); Phosphatidate cytidylyltransferase (CDS1, P38221); Mitochondrial distribution and morphology protein 35 (MDM35, O60200); Maintenance of mitochondrial morphology protein 1 (MMM1, P41800); Mitochondrial distribution and morphology protein 10 (MDM10, P18409); Mitochondrial distribution and morphology protein 12 (MDM12, Q92328); Cardiolipin synthase (CMP-forming) (CRD1, Q07560); lipase Cldp1 (CENPK1137D_3078, N1P9W4); transacylase Taz1p (CENPK1137D_1833, N1NWI7)

## Metabolites
(2E)-Hexadecenoyl-CoA; 1-MLCL(0:0/16:0/16:0/16:0); 1-palmitoylglycerol 3-phosphate; 2-MLCL(16:0/16:0/16:0/0:0); CDP-DG(16:0/16:0); CDP-DG(18:1(9Z)/20:1(11Z)); CL(16:0/16:0/18:1(9Z)/20:1(11Z)); Coenzyme A; Cytidine monophosphate; Cytidine triphosphate; Glycerol 3-phosphate; Glycerone phosphate; Hydrogen Ion; NADP; NADPH; PA(16:0/16:0); PG(16:0/16:0); PGP(16:0/16:0); Palmityl-CoA; Phosphate; Pyrophosphate; Water

## References
PMID 8196651, PMID 7961476, PMID 15210723, PMID 7476212, PMID 8789261, PMID 9169874, PMID 11544256, PMID 8196765, PMID 24374639, PMID 7608137, PMID 1332308, PMID 8972579, PMID 8203164